formaldehyde assimilation III (dihydroxyacetone cycle) in an organism or community that the file does not name
Subsystem of filtered-Reactions.tbl (DriesClose/Validation-PaRMMoSaHN), a genome-scale metabolic model of an organism or community that the file does not name. It holds 26 reactions and 9 genes.

reaction | equation | compartment | EC | gene rule | PMID
rxn00549_c0: D-Fructose-1,6-bisphosphate 1-phosphohydrolase | H2O + D-fructose-1,6-bisphosphate => Phosphate + D-fructose-6-phosphate | cytosol | 3.1.3.11 | KDHFCO_01395 | -
rxn00785_c0: D-Fructose 6-phosphate:D-glyceraldehyde-3-phosphate glycolaldehyde transferase | D-fructose-6-phosphate + Glyceraldehyde3-phosphate <=> D-Xylulose5-phosphate + D-Erythrose4-phosphate | cytosol | 2.2.1.1 | KDHFCO_04545 | -
rxn01048_c0: D-Xylulose-5-phosphate:formaldehyde glycolaldehydetransferase | D-Xylulose5-phosphate + Formaldehyde => Glycerone + Glyceraldehyde3-phosphate | cytosol | 2.2.1.3 | KDHFCO_04545 | -
rxn00747_c0: D-glyceraldehyde-3-phosphate aldose-ketose-isomerase | Glyceraldehyde3-phosphate <=> Glycerone-phosphate | cytosol | 5.3.1.1 | KDHFCO_07435 | -
rxn00786_c0: D-fructose-1,6-bisphosphate D-glyceraldehyde-3-phosphate-lyase (glycerone-phosphate-forming) | D-fructose-1,6-bisphosphate <=> Glycerone-phosphate + Glyceraldehyde3-phosphate | cytosol | 4.1.2.13, 4.1.2.7 | KDHFCO_11230 | -
rxn01334_c0: Sedoheptulose 1,7-bisphosphate D-glyceraldehyde-3-phosphate-lyase | Sedoheptulose 1,7-bisphosphate <=> Glycerone-phosphate + D-Erythrose4-phosphate | cytosol | 4.1.2.13, 4.1.2.7 | KDHFCO_11230 | -
rxn01870_c0: D-Fructose 1-phosphate D-glyceraldehyde-3-phosphate-lyase | D-fructose-1-phosphate <=> Glycerone-phosphate + D-Glyceraldehyde | cytosol | 4.1.2.13, 4.1.2.7 | KDHFCO_11230 | -
rxn15116_c0: beta-D-fructose-1,6-bisphosphate D-glyceraldehyde-3-phosphate-lyase (glycerone-phosphate-forming) | 1,6-di-O-phosphonato-beta-D-fructofuranose <=> Glycerone-phosphate + Glyceraldehyde3-phosphate | cytosol | 4.1.2.13, 4.1.2.7 | KDHFCO_11230 | -
rxn00781_c0: D-Glyceraldehyde-3-phosphate:NAD+ oxidoreductase(phosphorylating) | Phosphate + NAD + Glyceraldehyde3-phosphate <=> H+ + NADH + 1,3-Bisphospho-D-glycerate | cytosol | 1.2.1.12 | KDHFCO_02840 or KDHFCO_13210 | -
rxn01100_c0: ATP:3-phospho-D-glycerate 1-phosphotransferase | ATP + 3-Phosphoglycerate <=> ADP + 1,3-Bisphospho-D-glycerate | cytosol | 2.7.2.3 | KDHFCO_01325 | -
rxn01200_c0: Sedoheptulose-7-phosphate:D-glyceraldehyde-3-phosphate glycolaldehyde transferase | Glyceraldehyde3-phosphate + Sedoheptulose7-phosphate <=> ribose-5-phosphate + D-Xylulose5-phosphate | cytosol | 2.2.1.1 | KDHFCO_04545 | -
rxn00777_c0: D-ribose-5-phosphate aldose-ketose-isomerase | ribose-5-phosphate <=> D-Ribulose5-phosphate | cytosol | 5.3.1.6 | KDHFCO_13065 | -
rxn01116_c0: D-Ribulose-5-phosphate 3-epimerase | D-Ribulose5-phosphate <=> D-Xylulose5-phosphate | cytosol | 5.1.3.1 | KDHFCO_11400 | -
rxn04676_c0: D-xylulose-5-phosphate:thiamin diphosphate glycolaldehydetransferase | TPP + D-Xylulose5-phosphate <=> Glyceraldehyde3-phosphate + 2-(1,2-Dihydroxyethyl)-TPP | cytosol | 2.2.1.1 | KDHFCO_04545 | -
rxn01333_c0: sedoheptulose-7-phosphate:D-glyceraldehyde-3-phosphate glyceronetransferase | Glyceraldehyde3-phosphate + Sedoheptulose7-phosphate <=> D-fructose-6-phosphate + D-Erythrose4-phosphate | cytosol | 2.2.1.2 | - | -
rxn15271_c0: beta-D-Fructose 6-phosphate:D-glyceraldehyde-3-phosphate glycolaldehyde transferase | Glyceraldehyde3-phosphate + 6-O-phosphonato-beta-D-fructofuranose <=> D-Xylulose5-phosphate + D-Erythrose4-phosphate | cytosol | 2.2.1.1 | KDHFCO_04545 | -
rxn15228_c0: Sedoheptulose-7-phosphate:D-glyceraldehyde-3-phosphate glycolaldehyde transferase | Glyceraldehyde3-phosphate + Sedoheptulose7-phosphate <=> D-Xylulose5-phosphate + alpha-D-Ribose 5-phosphate | cytosol | 2.2.1.1 | KDHFCO_04545 | -
rxn15114_c0: D-ribose-5-phosphate aldose-ketose-isomerase | alpha-D-Ribose 5-phosphate <=> D-Ribulose5-phosphate | cytosol | 5.3.1.6 | KDHFCO_13065 | -
rxn15630_c0: sedoheptulose-7-phosphate:D-glyceraldehyde-3-phosphate glycolaldehydetransferase | Aminofructose 6-phosphate + alpha-D-Ribose 5-phosphate <=> Sedoheptulose7-phosphate + Iminoerythrose 4-phosphate | cytosol | 2.2.1.1 | KDHFCO_04545 | -
rxn04443_c0: sedoheptulose-7-phosphate:D-glyceraldehyde-3-phosphate glycolaldehydetransferase | ribose-5-phosphate + Aminofructose 6-phosphate <=> Sedoheptulose7-phosphate + Iminoerythrose 4-phosphate | cytosol | 2.2.1.1 | KDHFCO_04545 | -
rxn04678_c0: D-Sedoheptulose-7-phosphate:thiamin diphosphate glycolaldehydetransferase | TPP + Sedoheptulose7-phosphate <=> ribose-5-phosphate + 2-(1,2-Dihydroxyethyl)-TPP | cytosol | 2.2.1.1 | KDHFCO_04545 | -
rxn04677_c0: alpha,beta-Dihydroxyethyl-TPP:formaldehyde glycolaldehydetransferase | Formaldehyde + 2-(1,2-Dihydroxyethyl)-TPP => TPP + Glycerone | cytosol | 2.2.1.3 | KDHFCO_04545 | -
rxn15640_c0: D-Sedoheptulose-7-phosphate:thiamin diphosphate glycolaldehydetransferase | TPP + Sedoheptulose7-phosphate <=> 2-(1,2-Dihydroxyethyl)-TPP + alpha-D-Ribose 5-phosphate | cytosol | 2.2.1.1 | KDHFCO_04545 | -
rxn15494_c0: beta-D-Fructose 1,6-bisphosphate 1-phosphohydrolase | H2O + 1,6-di-O-phosphonato-beta-D-fructofuranose => Phosphate + 6-O-phosphonato-beta-D-fructofuranose | cytosol | 3.1.3.11 | KDHFCO_01395 | -
rxn33589_c0: Fructose-bisphosphatase | H2O + 1,6-di-O-phosphonato-beta-D-fructofuranose => Phosphate + D-fructose-6-phosphate | cytosol | 3.1.3.11 | KDHFCO_01395 | -
rxn33862_c0: Ribulose Phosphate 3 Epimerase | L-ribulose-5-phosphate <=> L-Xylulose 5-phosphate | cytosol | 5.1.3.1 | KDHFCO_11400 | -

Genes: KDHFCO_01395, KDHFCO_07435, KDHFCO_13065, KDHFCO_02840, KDHFCO_13210, KDHFCO_04545, KDHFCO_11230, KDHFCO_01325, KDHFCO_11400